Methane metabolism - Pseudomonas aeruginosa RP73
KEGG pathway prp00680
Organism: Pseudomonas aeruginosa RP73 (Prokaryotes > Bacteria > other Gammaproteobacteria > Pseudomonas)
The steps and any description are KEGG's general ones. This genome's genes are matched to them by orthology.
Class: Metabolism > Energy metabolism

[Serine biosynthesis, glycerate-3P => serine (module M00020, complete in this genome)]
Step 1: 3-Phospho-D-glycerate => 3-Phosphonooxypyruvate. 3-Phospho-D-glycerate + NAD+ <=> 3-Phosphonooxypyruvate + NADH + H+ (R01513, EC 1.1.1.95). Catalysed by D-3-phosphoglycerate dehydrogenase / 2-oxoglutarate reductase: M062_01570.
Step 2: 3-Phosphonooxypyruvate => O-Phospho-L-serine. O-Phospho-L-serine + 2-Oxoglutarate <=> 3-Phosphonooxypyruvate + L-Glutamate (R04173, EC 2.6.1.52). Catalysed by phosphoserine aminotransferase: M062_16915.
Step 3: O-Phospho-L-serine => L-Serine. O-Phospho-L-serine + H2O <=> L-Serine + Orthophosphate (R00582, EC 3.1.3.3). Catalysed by phosphoserine phosphatase: M062_26155; phosphoserine / homoserine phosphotransferase: thrH (M062_09165).

[Formaldehyde assimilation, serine pathway (module M00346, partly present)]
Step 1: Glycine => L-Serine. 5,10-Methylenetetrahydrofolate + Glycine + H2O <=> Tetrahydrofolate + L-Serine (R00945, EC 2.1.2.1). Catalysed by glycine hydroxymethyltransferase: glyA (M062_24230), glyA (M062_12755), glyA (M062_28530).
Step 2: L-Serine => Hydroxypyruvate. Reaction R00588. No gene is listed for this step.
Step 3: Hydroxypyruvate => D-Glycerate. D-Glycerate + NAD+ <=> Hydroxypyruvate + NADH + H+ (R01388, EC 1.1.1.29). Catalysed by glycerate dehydrogenase: M062_24360.
Step 4: D-Glycerate => 2-Phospho-D-glycerate. D-Glycerate + ATP <=> 2-Phospho-D-glycerate + ADP (R08572, EC 2.7.1.165). Catalysed by glycerate 2-kinase: M062_08020.
Step 5: 2-Phospho-D-glycerate <=> Phosphoenolpyruvate. 2-Phospho-D-glycerate <=> Phosphoenolpyruvate + H2O (R00658, EC 4.2.1.11). Catalysed by enolase 1/2/3: eno (M062_19235).
Step 6: Phosphoenolpyruvate => Oxaloacetate. Orthophosphate + Oxaloacetate <=> H2O + Phosphoenolpyruvate + CO2 (R00345, EC 4.1.1.31). Catalysed by phosphoenolpyruvate carboxylase: M062_19495.
Step 7: Oxaloacetate => (S)-Malate. Reaction R00342. No gene is listed for this step.
Step 8: (S)-Malate => L-Malyl-CoA. Reaction R01256. No gene is listed for this step.
Step 9: L-Malyl-CoA => Glyoxylate. Reaction R00473. No gene is listed for this step.
Step 10: Glyoxylate => Glycine. Reaction R00588. No gene is listed for this step.

[Formaldehyde assimilation, xylulose monophosphate pathway (module M00344, partly present)]
Step 1: Formaldehyde => Glycerone. Reaction R01440. No gene is listed for this step.
Step 2: Glycerone => Glycerone phosphate. Reaction R01011. No gene is listed for this step.
Step 3: Glycerone phosphate <=> D-Fructose 1,6-bisphosphate. D-Fructose 1,6-bisphosphate <=> Glycerone phosphate + D-Glyceraldehyde 3-phosphate (R01068, EC 4.1.2.13). Catalysed by fructose-bisphosphate aldolase, class II: M062_02785.
Step 4: D-Fructose 1,6-bisphosphate => D-Fructose 6-phosphate. D-Fructose 1,6-bisphosphate + H2O <=> D-Fructose 6-phosphate + Orthophosphate (R00762, EC 3.1.3.11). Catalysed by fructose-1,6-bisphosphatase I: M062_26895.

[Further reactions]
- Acetate <=> Acetyl phosphate. ATP + Acetate <=> ADP + Acetyl phosphate (R00315, EC 2.7.2.1). Catalysed by acetate kinase: M062_04065.
- Acetyl phosphate <=> Acetyl-CoA. Acetyl-CoA + Orthophosphate <=> CoA + Acetyl phosphate (R00230, EC 2.3.1.8). Catalysed by phosphate acetyltransferase: M062_04060.
- Acetate <=> Acetyl-CoA. ATP + Acetate + CoA <=> AMP + Diphosphate + Acetyl-CoA (R00235, EC 6.2.1.1). Catalysed by acetyl-CoA synthetase: M062_04325, M062_13285, M062_24950.
- L-Serine => 5,10-Methylenetetrahydromethanopterin. L-Serine + 5,6,7,8-Tetrahydromethanopterin <=> 5,10-Methylenetetrahydromethanopterin + Glycine + H2O (R09099, EC 2.1.2.1). Catalysed by glycine hydroxymethyltransferase: glyA.
- 2-Phospho-D-glycerate <=> 3-Phospho-D-glycerate (R01518, EC 5.4.2.12). Catalysed by 2,3-bisphosphoglycerate-independent phosphoglycerate mutase: M062_27000.
- Formate => CO2. Formate + NAD+ <=> H+ + CO2 + NADH (R00519, EC 1.17.1.9). Catalysed by formate dehydrogenase major subunit: M062_25400, M062_25405; formate dehydrogenase iron-sulfur subunit: M062_25395; formate dehydrogenase subunit gamma: M062_25390.
- Pyruvate => Phosphoenolpyruvate. ATP + Pyruvate + H2O <=> AMP + Phosphoenolpyruvate + Orthophosphate (R00199, EC 2.7.9.2). Catalysed by pyruvate, water dikinase: M062_09230.
- Formaldehyde => Formate. Formaldehyde + NAD+ + H2O <=> Formate + NADH + H+ (R00604, EC 1.2.1.46). Catalysed by glutathione-independent formaldehyde dehydrogenase: M062_28560.
- S-(Hydroxymethyl)glutathione => S-Formylglutathione. S-(Hydroxymethyl)glutathione + NAD+ <=> S-Formylglutathione + NADH + H+ (R06983, EC 1.1.1.284). Catalysed by S-(hydroxymethyl)glutathione dehydrogenase / alcohol dehydrogenase: M062_19205.
- S-Formylglutathione => Formate. S-Formylglutathione + H2O <=> Formate + Glutathione (R00527, EC 3.1.2.12). Catalysed by S-formylglutathione hydrolase: M062_19200.

[Modules complete in this genome]
- Serine biosynthesis, glycerate-3P => serine (M00020)
